A KEGG organism pathway
Organism: Saccharolobus islandicus L.S.2.15 (Prokaryotes > Archaea > Thermoproteota > Saccharolobus)
Derived from the reference map by orthology, which does not show that the pathway is active here.

## Reaction sequence 1
1) Oxaloacetate + Acetyl-CoA => Citrate. Citrate + CoA <=> Acetyl-CoA + H2O + Oxaloacetate (R00351, EC 2.3.3.1). Catalysed by citrate synthase: LS215_2888.
2) Citrate => Isocitrate. Citrate <=> cis-Aconitate + H2O (R01325, EC 4.2.1.3). Catalysed by aconitate hydratase: LS215_1228. Then: Isocitrate <=> cis-Aconitate + H2O (R01900, EC 4.2.1.3). Catalysed by aconitate hydratase: LS215_1228. Alternatively: Citrate <=> Isocitrate (R01324, EC 4.2.1.3). Catalysed by aconitate hydratase: LS215_1228.
3) Isocitrate => 2-Oxoglutarate. Isocitrate + NADP+ <=> Oxalosuccinate + NADPH + H+ (R01899, EC 1.1.1.42). Catalysed by isocitrate dehydrogenase: LS215_2965. Then: Oxalosuccinate <=> 2-Oxoglutarate + CO2 (R00268, EC 1.1.1.42). Catalysed by isocitrate dehydrogenase: LS215_2965. Alternatively: Isocitrate + NADP+ <=> 2-Oxoglutarate + CO2 + NADPH + H+ (R00267, EC 1.1.1.42). Catalysed by isocitrate dehydrogenase: LS215_2965.

## Reaction sequence 2
1) L-2-Aminoadipate => LysW-gamma-L-alpha-aminoadipate. L-2-Aminoadipate + alpha-Aminoadipate carrier protein LysW + ATP <=> LysW-gamma-L-alpha-aminoadipate + ADP + Orthophosphate (R09775, EC 6.3.2.43). Catalysed by [lysine-biosynthesis-protein LysW]---L-2-aminoadipate ligase: LS215_2145.
2) LysW-gamma-L-alpha-aminoadipate => LysW-gamma-L-alpha-aminoadipyl 6-phosphate. LysW-gamma-L-alpha-aminoadipate + ATP <=> LysW-gamma-L-alpha-aminoadipyl 6-phosphate + ADP (R09776, EC 2.7.2.17). Catalysed by [amino group carrier protein]-L-2-aminoadipate/L-glutamate 6-kinase: LS215_2148.
3) LysW-gamma-L-alpha-aminoadipyl 6-phosphate => LysW-gamma-L-alpha-aminoadipate 6-semialdehyde. LysW-gamma-L-alpha-aminoadipyl 6-phosphate + NADPH + H+ <=> LysW-gamma-L-alpha-aminoadipate 6-semialdehyde + NADP+ + Orthophosphate (R09777, EC 1.2.1.103). Catalysed by [amino group carrier protein]-6-phospho-L-2-aminoadipate/5-phospho-L-glutamate reductase: LS215_2149.
4) LysW-gamma-L-alpha-aminoadipate 6-semialdehyde => LysW-gamma-L-lysine. LysW-gamma-L-alpha-aminoadipate 6-semialdehyde + L-Glutamate <=> LysW-gamma-L-lysine + 2-Oxoglutarate (R09778, EC 2.6.1.118). Catalysed by [amino-group carrier protein]-gamma-(L-lysyl/L-ornithyl)-L-glutamate aminotransferase: LS215_2144.
5) LysW-gamma-L-lysine => L-Lysine. LysW-gamma-L-lysine + H2O <=> L-Lysine + alpha-Aminoadipate carrier protein LysW (R09779, EC 3.5.1.130). Catalysed by [amino group carrier protein]-lysine/ornithine hydrolase: LS215_2143.

## Reaction sequence 3
1) L-Glutamate => LysW-L-glutamate. L-Glutamate + alpha-Aminoadipate carrier protein LysW + ATP <=> LysW-L-glutamate + ADP + Orthophosphate (R10929, EC 6.3.2.60). Catalysed by glutamate---[amino group carrier protein] ligase: LS215_1600.
2) LysW-L-glutamate => LysW-L-glutamyl 5-phosphate. LysW-L-glutamate + ATP <=> LysW-L-glutamyl 5-phosphate + ADP (R10930, EC 2.7.2.19). Catalysed by [amino group carrier protein]-L-2-aminoadipate/L-glutamate 6-kinase: LS215_2148.
3) LysW-L-glutamyl 5-phosphate => LysW-L-glutamate 5-semialdehyde. LysW-L-glutamyl 5-phosphate + NADPH + H+ <=> LysW-L-glutamate 5-semialdehyde + NADP+ + Orthophosphate (R10931, EC 1.2.1.106). Catalysed by [amino group carrier protein]-6-phospho-L-2-aminoadipate/5-phospho-L-glutamate reductase: LS215_2149.
4) LysW-L-glutamate 5-semialdehyde => LysW-L-ornithine. LysW-L-glutamate 5-semialdehyde + L-Glutamate <=> LysW-L-ornithine + 2-Oxoglutarate (R10932, EC 2.6.1.-). Catalysed by [amino-group carrier protein]-gamma-(L-lysyl/L-ornithyl)-L-glutamate aminotransferase: LS215_2144.
5) LysW-L-ornithine => L-Ornithine. LysW-L-ornithine + H2O <=> L-Ornithine + alpha-Aminoadipate carrier protein LysW (R10933, EC 3.5.1.132). Catalysed by [amino group carrier protein]-lysine/ornithine hydrolase: LS215_2143.

## Reaction sequence 4
1) 3-Methyl-2-oxobutanoic acid + Acetyl-CoA => alpha-Isopropylmalate. alpha-Isopropylmalate + CoA <=> Acetyl-CoA + 3-Methyl-2-oxobutanoic acid + H2O (R01213, EC 2.3.3.13). Catalysed by 2-isopropylmalate synthase: LS215_1332, LS215_2164.
2) alpha-Isopropylmalate => (2R,3S)-3-Isopropylmalate. alpha-Isopropylmalate <=> 2-Isopropylmaleate + H2O (R03968, EC 4.2.1.33). Catalysed by 3-isopropylmalate/(R)-2-methylmalate dehydratase large subunit: LS215_0289; 3-isopropylmalate/(R)-2-methylmalate dehydratase small subunit: LS215_0288. Then: (2R,3S)-3-Isopropylmalate <=> 2-Isopropylmaleate + H2O (R04001, EC 4.2.1.33). Catalysed by 3-isopropylmalate/(R)-2-methylmalate dehydratase large subunit: LS215_0289; 3-isopropylmalate/(R)-2-methylmalate dehydratase small subunit: LS215_0288.
3) (2R,3S)-3-Isopropylmalate => 4-Methyl-2-oxopentanoate. (2R,3S)-3-Isopropylmalate + NAD+ <=> (2S)-2-Isopropyl-3-oxosuccinate + NADH + H+ (R04426, EC 1.1.1.85). Catalysed by 3-isopropylmalate dehydrogenase: LS215_1512. Then: 4-Methyl-2-oxopentanoate + CO2 <=> (2S)-2-Isopropyl-3-oxosuccinate (R01652). Non-enzymatic.

## Reaction sequence 5 (genes listed for only part of it)
1) Pyruvate => (S)-2-Acetolactate. (S)-2-Acetolactate + CO2 <=> 2 Pyruvate (R00226, EC 2.2.1.6). Catalysed by acetolactate synthase I/II/III large subunit: LS215_0427, LS215_1661, LS215_2313.
2) (S)-2-Acetolactate <=> 3-Hydroxy-3-methyl-2-oxobutanoic acid (R05071, EC 1.1.1.86). Catalysed by ketol-acid reductoisomerase: LS215_0667, LS215_1663.
3) 3-Hydroxy-3-methyl-2-oxobutanoic acid => (R)-2,3-Dihydroxy-3-methylbutanoate. (R)-2,3-Dihydroxy-3-methylbutanoate + NADP+ <=> 3-Hydroxy-3-methyl-2-oxobutanoic acid + NADPH + H+ (R04440, EC 1.1.1.86). Catalysed by ketol-acid reductoisomerase: LS215_0667, LS215_1663.
Alternative to steps 2-3: (S)-2-Acetolactate => (R)-2,3-Dihydroxy-3-methylbutanoate. (R)-2,3-Dihydroxy-3-methylbutanoate + NADP+ <=> (S)-2-Acetolactate + NADPH + H+ (R04439, EC 1.1.1.86). Catalysed by ketol-acid reductoisomerase: LS215_0667, LS215_1663.
4) (R)-2,3-Dihydroxy-3-methylbutanoate => 3-Methyl-2-oxobutanoic acid. (R)-2,3-Dihydroxy-3-methylbutanoate <=> 3-Methyl-2-oxobutanoic acid + H2O (R04441, EC 4.2.1.9). Catalysed by dihydroxy-acid dehydratase: LS215_2424.
5) 3-Methyl-2-oxobutanoic acid <=> L-Valine. Reaction R01214. No gene is listed for this step.
6) New starting compound: 2-Oxobutanoate => (S)-2-Aceto-2-hydroxybutanoate. Pyruvate + 2-Oxobutanoate <=> (S)-2-Aceto-2-hydroxybutanoate + CO2 (R08648, EC 2.2.1.6). Catalysed by acetolactate synthase I/II/III large subunit: LS215_0427, LS215_1661, LS215_2313.
7) (S)-2-Aceto-2-hydroxybutanoate <=> (R)-3-Hydroxy-3-methyl-2-oxopentanoate (R05069, EC 1.1.1.86). Catalysed by ketol-acid reductoisomerase: LS215_0667, LS215_1663.
8) (R)-3-Hydroxy-3-methyl-2-oxopentanoate => (R)-2,3-Dihydroxy-3-methylpentanoate. (R)-2,3-Dihydroxy-3-methylpentanoate + NADP+ <=> (R)-3-Hydroxy-3-methyl-2-oxopentanoate + NADPH + H+ (R05068, EC 1.1.1.86). Catalysed by ketol-acid reductoisomerase: LS215_0667, LS215_1663.
9) (R)-2,3-Dihydroxy-3-methylpentanoate => (S)-3-Methyl-2-oxopentanoic acid. (R)-2,3-Dihydroxy-3-methylpentanoate <=> (S)-3-Methyl-2-oxopentanoic acid + H2O (R05070, EC 4.2.1.9). Catalysed by dihydroxy-acid dehydratase: LS215_2424.
10) (S)-3-Methyl-2-oxopentanoic acid <=> L-Isoleucine. Reaction R02199. No gene is listed for this step.

## Reaction sequence 6 (genes listed for only part of it)
1) Pyruvate => (R)-2-Methylmalate. Reaction R07399. No gene is listed for this step.
2) (R)-2-Methylmalate => 2-Methylmaleate. (R)-2-Methylmalate <=> 2-Methylmaleate + H2O (R03896, EC 4.2.1.35). Catalysed by 3-isopropylmalate/(R)-2-methylmalate dehydratase large subunit: LS215_0289; 3-isopropylmalate/(R)-2-methylmalate dehydratase small subunit: LS215_0288.
3) 2-Methylmaleate => D-erythro-3-Methylmalate. 2-Methylmaleate + H2O <=> D-erythro-3-Methylmalate (R03898, EC 4.2.1.35). Catalysed by 3-isopropylmalate/(R)-2-methylmalate dehydratase large subunit: LS215_0289; 3-isopropylmalate/(R)-2-methylmalate dehydratase small subunit: LS215_0288.
4) D-erythro-3-Methylmalate => 2-Oxobutanoate. 2-Oxobutanoate + CO2 + NADH + H+ <=> D-erythro-3-Methylmalate + NAD+ (R00994, EC 1.1.1.85). Catalysed by 3-isopropylmalate dehydrogenase: LS215_1512.

## Further reactions
L-Aspartate => 4-Phospho-L-aspartate. ATP + L-Aspartate <=> ADP + 4-Phospho-L-aspartate (R00480, EC 2.7.2.4). Catalysed by aspartate kinase: LS215_1428.
4-Phospho-L-aspartate => L-Aspartate 4-semialdehyde. L-Aspartate 4-semialdehyde + Orthophosphate + NADP+ <=> 4-Phospho-L-aspartate + NADPH + H+ (R02291, EC 1.2.1.11). Catalysed by aspartate-semialdehyde dehydrogenase: LS215_1429.
Links 2-Oxoglutarate + L-Phenylalanine and L-Glutamate + Phenylpyruvate. L-Phenylalanine + 2-Oxoglutarate <=> Phenylpyruvate + L-Glutamate (R00694, EC 2.6.1.1). Catalysed by aspartate aminotransferase: LS215_1412.
Links 2-Oxoglutarate + L-Tyrosine and L-Glutamate + 3-(4-Hydroxyphenyl)pyruvate. L-Tyrosine + 2-Oxoglutarate <=> 3-(4-Hydroxyphenyl)pyruvate + L-Glutamate (R00734, EC 2.6.1.1). Catalysed by aspartate aminotransferase: LS215_1412.
2-Oxoglutarate => Succinyl-CoA. 2 Reduced ferredoxin + Succinyl-CoA + CO2 + 2 H+ <=> 2 Oxidized ferredoxin + 2-Oxoglutarate + CoA (R01197, EC 1.2.7.11, 1.2.7.3). Catalysed by 2-oxoglutarate/2-oxoacid ferredoxin oxidoreductase subunit alpha: LS215_2658; 2-oxoglutarate/2-oxoacid ferredoxin oxidoreductase subunit beta: LS215_2657.
2-Oxoglutarate => Succinyl-CoA. 2-Oxoglutarate + CoA + NAD+ <=> Succinyl-CoA + CO2 + NADH + H+ (R08549, EC 1.2.1.105). Catalysed by dihydrolipoyl dehydrogenase: LS215_0778, LS215_1202, LS215_2910.
2-Oxoadipate => Glutaryl-CoA. 2-Oxoadipate + CoA + NAD+ <=> Glutaryl-CoA + CO2 + NADH + H+ (R01933, EC 1.2.1.-). Catalysed by dihydrolipoyl dehydrogenase: LS215_0778, LS215_1202, LS215_2910.
2-Oxoadipate <=> L-2-Aminoadipate. L-2-Aminoadipate + 2-Oxoglutarate <=> 2-Oxoadipate + L-Glutamate (R01939, EC 2.6.1.39). Catalysed by 2-aminoadipate transaminase: LS215_2185.
Pyruvate => Acetyl-CoA. Pyruvate + CoA + NAD+ <=> Acetyl-CoA + CO2 + NADH + H+ (R00209, EC 1.2.1.104). Catalysed by dihydrolipoyl dehydrogenase: LS215_0778, LS215_1202, LS215_2910; pyruvate dehydrogenase E2 component (dihydrolipoyllysine-residue acetyltransferase): LS215_0774.
Pyruvate => Acetyl-CoA. 2 Reduced ferredoxin + Acetyl-CoA + CO2 + 2 H+ <=> 2 Oxidized ferredoxin + Pyruvate + CoA (R01196, EC 1.2.7.1, 1.2.7.11). Catalysed by pyruvate ferredoxin oxidoreductase alpha subunit: LS215_0369, LS215_2727; pyruvate ferredoxin oxidoreductase beta subunit: LS215_0368, LS215_0395, LS215_2728; pyruvate ferredoxin oxidoreductase delta subunit: LS215_0370, LS215_0397, LS215_2726; pyruvate ferredoxin oxidoreductase gamma subunit: LS215_0398, LS215_2725; 2-oxoglutarate/2-oxoacid ferredoxin oxidoreductase subunit alpha: LS215_2658; 2-oxoglutarate/2-oxoacid ferredoxin oxidoreductase subunit beta: LS215_2657.
3-Methyl-2-oxobutanoic acid => 2-Methylpropanoyl-CoA. 3-Methyl-2-oxobutanoic acid + CoA + NAD+ <=> 2-Methylpropanoyl-CoA + CO2 + NADH + H+ (R01210, EC 1.2.1.25). Catalysed by dihydrolipoyl dehydrogenase: LS215_0778, LS215_1202, LS215_2910.
3-Methyl-2-oxobutanoic acid => 2-Methylpropanoyl-CoA. 3-Methyl-2-oxobutanoic acid + CoA + 2 Oxidized ferredoxin <=> 2-Methylpropanoyl-CoA + CO2 + 2 Reduced ferredoxin + H+ (R07160, EC 1.2.7.7). Catalysed by 2-oxoisovalerate ferredoxin oxidoreductase alpha subunit: LS215_0396.
2-Oxobutanoate => Propanoyl-CoA. 2 Oxidized ferredoxin + 2-Oxobutanoate + CoA <=> 2 Reduced ferredoxin + Propanoyl-CoA + CO2 + 2 H+ (R01199, EC 1.2.7.1). Catalysed by pyruvate ferredoxin oxidoreductase alpha subunit: LS215_0369, LS215_2727; pyruvate ferredoxin oxidoreductase beta subunit: LS215_0368, LS215_0395, LS215_2728; pyruvate ferredoxin oxidoreductase delta subunit: LS215_0370, LS215_0397, LS215_2726; pyruvate ferredoxin oxidoreductase gamma subunit: LS215_0398, LS215_2725.
(S)-3-Methyl-2-oxopentanoic acid => (S)-2-Methylbutanoyl-CoA. (S)-3-Methyl-2-oxopentanoic acid + CoA + NAD+ <=> (S)-2-Methylbutanoyl-CoA + CO2 + NADH + H+ (R03171, EC 1.2.1.25). Catalysed by dihydrolipoyl dehydrogenase: LS215_0778, LS215_1202, LS215_2910.
(S)-3-Methyl-2-oxopentanoic acid => (S)-2-Methylbutanoyl-CoA. (S)-3-Methyl-2-oxopentanoic acid + CoA + 2 Oxidized ferredoxin <=> (S)-2-Methylbutanoyl-CoA + CO2 + 2 Reduced ferredoxin + H+ (R08567, EC 1.2.7.7). Catalysed by 2-oxoisovalerate ferredoxin oxidoreductase alpha subunit: LS215_0396.
Oxaloacetate <=> L-Aspartate. L-Aspartate + 2-Oxoglutarate <=> Oxaloacetate + L-Glutamate (R00355, EC 2.6.1.1). Catalysed by aspartate aminotransferase: LS215_1412.
alpha-Isopropylmalate => (2R,3S)-3-Isopropylmalate. (2R,3S)-3-Isopropylmalate <=> alpha-Isopropylmalate (R10170, EC 4.2.1.33). Catalysed by 3-isopropylmalate/(R)-2-methylmalate dehydratase large subunit: LS215_0289; 3-isopropylmalate/(R)-2-methylmalate dehydratase small subunit: LS215_0288.
(2R,3S)-3-Isopropylmalate => 4-Methyl-2-oxopentanoate. (2R,3S)-3-Isopropylmalate + NAD+ <=> 4-Methyl-2-oxopentanoate + CO2 + NADH + H+ (R10052, EC 1.1.1.85). Catalysed by 3-isopropylmalate dehydrogenase: LS215_1512.
4-Methyl-2-oxopentanoate => 3-Methylbutanoyl-CoA. 4-Methyl-2-oxopentanoate + CoA + NAD+ <=> 3-Methylbutanoyl-CoA + CO2 + NADH + H+ (R01651, EC 1.2.1.25). Catalysed by dihydrolipoyl dehydrogenase: LS215_0778, LS215_1202, LS215_2910.
4-Methyl-2-oxopentanoate => 3-Methylbutanoyl-CoA. 4-Methyl-2-oxopentanoate + CoA + 2 Oxidized ferredoxin <=> 3-Methylbutanoyl-CoA + CO2 + 2 Reduced ferredoxin + H+ (R08566, EC 1.2.7.7). Catalysed by 2-oxoisovalerate ferredoxin oxidoreductase alpha subunit: LS215_0396.
L-Alanine <=> Pyruvate. L-Alanine + Glyoxylate <=> Pyruvate + Glycine (R00369, EC 2.6.1.-). Catalysed by 2-aminoadipate transaminase: LS215_2185.
2-(2'-Methylthio)ethylmalic acid <=> 3-(2'-Methylthio)ethylmalic acid (R08620, EC 4.2.1.170). Catalysed by 3-isopropylmalate/(R)-2-methylmalate dehydratase large subunit: LS215_0289.
2-(3'-Methylthio)propylmalic acid <=> 3-(3'-Methylthio)propylmalic acid (R08624, EC 4.2.1.170). Catalysed by 3-isopropylmalate/(R)-2-methylmalate dehydratase large subunit: LS215_0289.
2-(4'-Methylthio)butylmalic acid <=> 3-(4'-Methylthio)butylmalic acid (R08628, EC 4.2.1.170). Catalysed by 3-isopropylmalate/(R)-2-methylmalate dehydratase large subunit: LS215_0289.
2-(5'-Methylthio)pentylmalic acid <=> 3-(5'-Methylthio)pentylmalic acid (R08634, EC 4.2.1.170). Catalysed by 3-isopropylmalate/(R)-2-methylmalate dehydratase large subunit: LS215_0289.
2-(6'-Methylthio)hexylmalic acid <=> 3-(6'-Methylthio)hexylmalic acid (R08641, EC 4.2.1.170). Catalysed by 3-isopropylmalate/(R)-2-methylmalate dehydratase large subunit: LS215_0289.
2-(7'-Methylthio)heptylmalic acid <=> 3-(7'-Methylthio)heptylmalic acid (R08645, EC 4.2.1.170). Catalysed by 3-isopropylmalate/(R)-2-methylmalate dehydratase large subunit: LS215_0289.

This pathway is 2-Oxocarboxylic acid metabolism - Saccharolobus islandicus L.S.2.15.
KEGG pathway sis01210
Class: Pathway map

2-Oxocarboxylic acids, also called 2-oxo acids and alpha-keto acids, are the most elementary set of metabolites that includes pyruvate (2-oxopropanoate), 2-oxobutanoate, oxaloacetate (2-oxosuccinate) and 2-oxoglutarate. This diagram illustrates the architecture of chain extension and modification reaction modules for 2-oxocarboxylic acids. The chain extension module RM001 is a tricarboxylic pathway where acetyl-CoA derived carbon is used to extend the chain length by one. The chain modification modules RM002 (including RM032) and RM033, together with a reductive amination step (RC00006 or RC00036), generate basic and branched-chain amino acids, respectively. The modification module RM030 is used in the biosynthesis of glucosinolates, a class of plant secondary metabolites, for conversion to oxime followed by addition of thio-glucose moiety. Furthermore, the chain extension from 2-oxoadipate to 2-oxosuberate is followed by coenzyme B biosynthesis in methonogenic archaea.

## Modules complete in this genome
Lysine biosynthesis, mediated by LysW, 2-aminoadipate => lysine (M00031)
Citrate cycle, first carbon oxidation, oxaloacetate => 2-oxoglutarate (M00010)
Citrate cycle, second carbon oxidation, 2-oxoglutarate => oxaloacetate (M00011)
Ornithine biosynthesis, mediated by LysW, glutamate => ornithine (M00763)
Leucine biosynthesis, 2-oxoisovalerate => 2-oxoisocaproate (M00432)
Pyruvate oxidation, pyruvate => acetyl-CoA (M00307)

## Related pathways
Citrate cycle (TCA cycle); Arginine biosynthesis; Alanine, aspartate and glutamate metabolism; Glycine, serine and threonine metabolism; Cysteine and methionine metabolism; Valine, leucine and isoleucine biosynthesis; Lysine biosynthesis; Lysine degradation; Pyruvate metabolism; Propanoate metabolism; Methane metabolism
